One subsystem of Rickettsia_prowazekii_str._Madrid_E_SEED_model (dengxiao01/model_contorl), a genome-scale metabolic model of Rickettsia prowazekii str. Madrid E: 3 reactions and 2 genes.
The model file names no subsystems; reactions are grouped by the subsystem or pathway that their identifiers have in BiGG, VMH, KEGG or MetaCyc, so a group may be only a fragment of its pathway.

- (6S)-5,6,7,8-tetrahydrofolate + L-methionine <=> (6S)-5-methyl-5,6,7,8-tetrahydrofolate + L-homocysteine in the cytoplasm. mnxr145582c3 (EC 2.1.1.13), no gene assigned.
- S-adenosyl-L-homocysteine + H2O <=> adenosine + L-homocysteine in the cytoplasm. mnxr190611c3 (EC 3.3.1.1), no gene assigned.
- ATP + L-methionine + H2O => (S)-S-adenosyl-L-methionine + diphosphate + phosphate in the cytoplasm. mnxr188373c3 (EC 2.5.1.6), encoded by peg.856 and peg.857.

Genes: peg.856, peg.857

Subsystem: Methionine Metabolism